AGORA2 Bacteroides fragilis CL05T12C13: Glutathione metabolism
Organism: Bacteroides fragilis CL05T12C13
4 reactions and 8 genes.

1. Alanyl Aminopeptidase (Cys-Gly) (AMPTASECG), EC 3.4.11.1, 3.4.11.2, 3.4.11.23, 3.4.13.-, 3.4.13.18
   L-cysteinylglycine + H2O -> L-cysteine + Glycine  (cytosol)
   Genes: (HMPREF1080_RS04985 or HMPREF1080_RS01645) or HMPREF1080_RS18250 or (HMPREF1080_RS09725 or HMPREF1080_RS17760)

2. Glutathione: 15-HPETE oxidoreductase (GOR)
   15(S)-HPETE(1-) + 2 Reduced glutathione <-> Oxidized glutathione + H2O + (15S)-15-Hydroxy-5,8,11-cis-13-trans-eicosatetraenoate  (cytosol)
   Genes: WP_005802164.1

3. Glutathione Peroxidase (GTHP), EC 1.11.1.9
   2 Reduced glutathione + Hydrogen peroxide -> Oxidized glutathione + 2 H2O  (cytosol)
   Genes: WP_005802164.1 or WP_005802164.1

4. trypanothione:hydroperoxide oxidoreductase (TPTHOR)
   N1,N8-Bis(glutathionyl)spermidine + Hydroperoxide <-> H2O + ROH + Trypanothione disulfide  (cytosol)
   Genes: WP_005775969.1 or WP_005785789.1